Path2Models BMID000000140292: Carotenoid biosynthesis
Organism: Monodelphis domestica
1 reaction and 1 gene.
The model assigns no subsystems; reactions are grouped by the KEGG pathway of their KEGG reaction, so a group may be only a fragment of its pathway. Arrows are two-way because the pipeline did not curate directions.

- 2 Farnesyl diphosphate <=> diphosphate(3-) + presqualene diphosphate in the intracellular. farnesyl-diphosphate:farnesyl-diphosphate farnesyltransferase (EC 2.5.1.-, 2.5.1.103, 2.5.1.21, 2.5.1.96), encoded by FDFT1.